One subsystem of SR_BR (itsamit/BovineGut), a genome-scale metabolic model of an organism or community that the file does not name: 4 reactions and 4 genes.
The model file names no subsystems; reactions are grouped by the subsystem or pathway that their identifiers have in BiGG, VMH, KEGG or MetaCyc, so a group may be only a fragment of its pathway.

1. 5 fluorouridine monophosphate diphosphate phospho alpha D ribosyl transferase, EC 2.4.2.10
   5-FU + PRPP ⇌ 5-Fluorouridine monophosphate + PPi  (c0sr)
   Genes: fig|6666666.1104745.peg.1621

2. 5'-deoxy-5-fluorocytidine aminohydrolase, EC 3.5.4.5
   5'-Deoxy-5-fluorocytidine + H2O + H+ ⇌ Doxifluridine + NH3  (c0sr)
   Genes: fig|6666666.1104745.peg.1203

3. 5 fluorouridine monophosphate diphosphate phospho alpha D ribosyl transferase, EC 2.4.2.10
   5-FU + PRPP ⇌ 5-Fluorouridine monophosphate + PPi  (c0br)
   Genes: fig|6666666.1104739.peg.768

4. 5'-deoxy-5-fluorocytidine aminohydrolase, EC 3.5.4.5
   5'-Deoxy-5-fluorocytidine + H2O + H+ ⇌ Doxifluridine + NH3  (c0br)
   Genes: fig|6666666.1104739.peg.141

Subsystem: Drug metabolism - other enzymes